Pentose phosphate pathway in Bacillus clausii KSM-K16
Subsystem of AGORA 1.03 Bacillus clausii KSM-K16, a genome-scale metabolic model of Bacillus clausii KSM-K16. It holds 24 reactions and 34 genes.

reaction | equation | compartment | EC | gene rule | PMID
DRBK: Deoxyribokinase | ATP + 2-deoxy-D-ribose → 2-deoxy-D-ribose 5-phosphate(2-) + ADP + H+ | cytosol | 2.7.1.15 | g.2880.peg.3943 or g.2880.peg.3901 or g.2880.peg.3166 | -
DRPAr: 2-Deoxy-D-ribose-5-phosphate acetaldehyde-lyase | 2-deoxy-D-ribose 5-phosphate(2-) ⇌ acetaldehyde + Glyceraldehyde 3-phosphate | cytosol | - | g.2880.peg.245 | -
EDA_R: 2-dehydro-3-deoxy-D-gluconate-6-phosphate | 2-Dehydro-3-deoxy-D-gluconate 6-phosphate ⇌ Glyceraldehyde 3-phosphate + pyruvate | cytosol | - | 66692.3.peg.3117 or 66692.3.peg.524 | -
TALA: Transaldolase | Glyceraldehyde 3-phosphate + Sedoheptulose 7-phosphate ⇌ D-Erythrose 4-phosphate + D-Fructose 6-phosphate | cytosol | 2.2.1.2 | 66692.3.peg.3857 | -
FBA3: Sedoheptulose 1,7-bisphosphate D-glyceraldehyde-3-phosphate-lyase | Sedoheptulose 1,7-bisphosphate ⇌ Dihydroxyacetone phosphate + D-Erythrose 4-phosphate | cytosol | 4.1.2, 4.1.2.13 | g.2880.peg.3695 or g.2880.peg.3758 or g.2880.peg.3769 | -
TKT2: Transketolase | D-Erythrose 4-phosphate + D-xylulose 5-phosphate(2-) ⇌ D-Fructose 6-phosphate + Glyceraldehyde 3-phosphate | cytosol | 2.2.1.1 | 66692.3.peg.2468 or 66692.3.peg.305 or 66692.3.peg.670 | -
TKT1: Transketolase | alpha-D-Ribose 5-phosphate + D-xylulose 5-phosphate(2-) ⇌ Glyceraldehyde 3-phosphate + Sedoheptulose 7-phosphate | cytosol | 2.2.1.1 | 66692.3.peg.2468 or 66692.3.peg.305 or 66692.3.peg.670 | -
PFK_3: ATPSedoheptulose 7-phosphate 1-phosphotransferase | ATP + Sedoheptulose 7-phosphate → ADP + H+ + Sedoheptulose 1,7-bisphosphate | cytosol | 2.7.1, 2.7.1.11 | (g.2880.peg.3788 or g.2880.peg.2974) or g.2880.peg.2168 | -
r0570: 2-Deoxy-D-Ribose 1-Phosphate 1, 5-Phosphomutase Ec:5.4.2.7 | 2-Deoxy-D-ribose 1-phosphate ⇌ 2-deoxy-D-ribose 5-phosphate(2-) | cytosol | - | g.2880.peg.967 | -
G15LACH: D-Glucono-1,5-lactone lactonohydrolase | Gluconolactone + H2O ⇌ D-gluconate + H+ | cytosol | - | 66692.3.peg.2690 | -
GNK: gluconokinase | ATP + D-gluconate → 6-Phospho-D-gluconate + ADP + H+ | cytosol | 2.7.1.12 | (g.2880.peg.2205 or g.2880.peg.1417) or (g.2880.peg.1417 or g.2880.peg.2205) | -
GND: Phosphogluconate Dehydrogenase | 6-Phospho-D-gluconate + NADP+ → CO2 + NADPH + D-ribulose 5-phosphate(2-) | cytosol | 1.1.1.351, 1.1.1.44 | 66692.3.peg.1624 | -
RPE: Ribulose 5-Phosphate 3-Epimerase | D-ribulose 5-phosphate(2-) ⇌ D-xylulose 5-phosphate(2-) | cytosol | 5.1.3.1 | g.2880.peg.1772 or g.2880.peg.3597 | -
RPI: Ribose-5-Phosphate Isomerase | alpha-D-Ribose 5-phosphate ⇌ D-ribulose 5-phosphate(2-) | cytosol | 5.3.1.6 | 66692.3.peg.3330 or 66692.3.peg.3590 or 66692.3.peg.3840 | -
GND2: phosphogluconate dehydrogenase, NAD-dependent | 6-Phospho-D-gluconate + NAD+ → CO2 + NADH + D-ribulose 5-phosphate(2-) | cytosol | - | g.2880.peg.1184 | -
G6PBDH: beta-D-Glucose-6-phosphateNADP+ 1-oxoreductase | beta-D-glucose 6-phosphate + NADP+ ⇌ 6-phospho-D-glucono-1,5-lactone + H+ + NADPH | cytosol | 1.1.1.363, 1.1.1.49 | 66692.3.peg.1622 | -
G6PDH2r: Glucose 6-Phosphate Dehydrogenase | D-Glucose 6-phosphate + NADP+ ⇌ 6-phospho-D-glucono-1,5-lactone + H+ + NADPH | cytosol | 1.1.1.363, 1.1.1.49 | 66692.3.peg.1622 | -
PGL: 6-Phosphogluconolactonase | 6-phospho-D-glucono-1,5-lactone + H2O → 6-Phospho-D-gluconate + H+ | cytosol | 3.1.1.31 | 66692.3.peg.1101 | -
PPM: Phosphopentomutase | alpha-D-Ribose 1-phosphate ⇌ alpha-D-Ribose 5-phosphate | cytosol | 5.4.2, 5.4.2.2, 5.4.2.7 | g.2880.peg.967 | -
PRPPS: Phosphoribosylpyrophosphate Synthetase | ATP + alpha-D-Ribose 5-phosphate ⇌ AMP + H+ + 5-Phospho-alpha-D-ribose 1-diphosphate | cytosol | 2.7.6.1 | g.2880.peg.2307 or g.2880.peg.4064 | -
RBK: Ribokinase | ATP + D-ribose → ADP + H+ + alpha-D-Ribose 5-phosphate | cytosol | 2.7.1.15 | g.2880.peg.3166 or g.2880.peg.3943 or g.2880.peg.3901 | -
RBK_D: D-Ribulokinase | ATP + D-ribulose → ADP + H+ + D-ribulose 5-phosphate(2-) | cytosol | - | g.2880.peg.3272 or g.2880.peg.2907 | -
RBK_L1: L-ribulokinase (L-ribulose) | ATP + L-Ribulose → ADP + H+ + L-Ribulose 5-phosphate | cytosol | 2.7.1.16 | g.2880.peg.3272 | -
XYLK: Xylulokinase | ATP + D-xylulose → ADP + H+ + D-xylulose 5-phosphate(2-) | cytosol | 2.7.1.17 | g.2880.peg.3224 | -

Genes: g.2880.peg.3943, g.2880.peg.3901, g.2880.peg.3166, g.2880.peg.245, 66692.3.peg.3117, 66692.3.peg.524, g.2880.peg.3695, g.2880.peg.3758, g.2880.peg.3769, 66692.3.peg.2690, 66692.3.peg.1622, 66692.3.peg.1624, g.2880.peg.1184, g.2880.peg.2205, g.2880.peg.1417, g.2880.peg.3788, g.2880.peg.2974, g.2880.peg.2168, 66692.3.peg.1101, g.2880.peg.967, g.2880.peg.2307, g.2880.peg.4064, g.2880.peg.3272, g.2880.peg.2907, g.2880.peg.1772, g.2880.peg.3597, 66692.3.peg.3330, 66692.3.peg.3590, 66692.3.peg.3840, 66692.3.peg.3857, 66692.3.peg.2468, 66692.3.peg.305, 66692.3.peg.670, g.2880.peg.3224